Pathway: Metabolic pathways - Rhinichthys klamathensis goyatoka (western speckled dace) (part 12 of 12)
KEGG pathway rkg01100
Organism: Rhinichthys klamathensis goyatoka (western speckled dace) (Eukaryotes > Animals > Fishes > Cypriniformes)
Genes are placed on KEGG's reference pathway by orthology. The organism may not use every step.

[Further reactions]
trans-3-Chloroallyl aldehyde <=> trans-3-Chloro-2-propene-1-ol. trans-3-Chloro-2-propene-1-ol + NAD+ <=> trans-3-Chloroallyl aldehyde + NADH + H+ (R05233, EC 1.1.1.1). Catalysed by S-(hydroxymethyl)glutathione dehydrogenase / alcohol dehydrogenase: adh5, 130095155, 130102906, 130102918.
cis-3-Chloroacrylic acid <=> cis-3-Chloroallyl aldehyde. cis-3-Chloroallyl aldehyde + H2O <=> cis-3-Chloroacrylic acid + 2 H+ (R05238, EC 1.2.1.3). Catalysed by aldehyde dehydrogenase (NAD+): 130069090, aldh3a2b, aldh3a1, aldh3a2a, aldh16a1.
cis-3-Chloroallyl aldehyde <=> cis-3-Chloro-2-propene-1-ol. cis-3-Chloro-2-propene-1-ol + NAD+ <=> cis-3-Chloroallyl aldehyde + NADH + H+ (R05234, EC 1.1.1.1). Catalysed by S-(hydroxymethyl)glutathione dehydrogenase / alcohol dehydrogenase: adh5, 130095155, 130102906, 130102918.
Chloroacetic acid <=> Chloroacetaldehyde. Chloroacetaldehyde + NAD+ + H2O <=> Chloroacetic acid + NADH + H+ (R05286, EC 1.2.1.3). Catalysed by aldehyde dehydrogenase (NAD+): 130069090, aldh3a2b, aldh3a1, aldh3a2a, aldh16a1.
cis-2-Chloro-4-carboxymethylenebut-2-en-1,4-olide <=> 2-Chloromaleylacetate. cis-2-Chloro-4-carboxymethylenebut-2-en-1,4-olide + H2O <=> 2-Chloromaleylacetate (R05511, EC 3.1.1.45). Catalysed by carboxymethylenebutenolidase: 130087656.
Reduced riboflavin <=> Riboflavin. Reduced riboflavin + NADP+ <=> Riboflavin + NADPH + H+ (R05707, EC 1.5.1.30). Catalysed by biliverdin reductase / flavin reductase: blvrb.
1-Phosphatidyl-1D-myo-inositol 3,5-bisphosphate <=> 1-Phosphatidyl-1D-myo-inositol 3-phosphate. ATP + 1-Phosphatidyl-1D-myo-inositol 3-phosphate <=> ADP + 1-Phosphatidyl-1D-myo-inositol 3,5-bisphosphate (R05802, EC 2.7.1.150). Catalysed by 1-phosphatidylinositol-3-phosphate 5-kinase: pikfyve (130076870).
Sialyl-Tn antigen <=> Tn antigen. CMP-N-acetylneuraminate + Tn antigen <=> CMP + Sialyl-Tn antigen (R05911, EC 2.4.3.3). Catalysed by alpha-N-acetylgalactosaminide alpha-2,6-sialyltransferase (sialyltransferase 7A): st6galnac1.2, st6galnac1.1.
GT1aalpha <=> GD1a. CMP-N-acetylneuraminate + GD1a <=> CMP + GT1aalpha (R05945). Catalysed by N-acetylgalactosaminide alpha-2,6-sialyltransferase (sialyltransferase 7F): st6galnac6 (130100616).
GQ1balpha <=> GT1b. CMP-N-acetylneuraminate + GT1b <=> CMP + GQ1balpha (R05951). Catalysed by N-acetylgalactosaminide alpha-2,6-sialyltransferase (sialyltransferase 7F): st6galnac6.
GD1a <=> GM1b. CMP-N-acetylneuraminate + GM1b <=> CMP + GD1a (R05959, EC 2.4.3.7). Catalysed by N-acetylgalactosaminide alpha-2,6-sialyltransferase (sialyltransferase 7C): st6galnac3; N-acetylgalactosaminide alpha-2,6-sialyltransferase (sialyltransferase 7D): st6galnac4; N-acetylgalactosaminide alpha-2,6-sialyltransferase (sialyltransferase 7E): st6galnac5a (130097507); N-acetylgalactosaminide alpha-2,6-sialyltransferase (sialyltransferase 7F): st6galnac6.
Forssman antigen <=> Globoside. H2O + Forssman antigen <=> N-Acetyl-D-galactosamine + Globoside (R05966, EC 3.2.1.49). Catalysed by alpha-N-acetylgalactosaminidase: naga (130077474).
Sialyl-3-paragloboside <=> IV3NeuAc,III3Fuc-nLc4Cer. GDP-L-fucose + Sialyl-3-paragloboside <=> GDP + IV3NeuAc,III3Fuc-nLc4Cer (R06075, EC 2.4.1.-). Catalysed by galactoside alpha-1,3-fucosyltransferase 4: 130104621; galactoside alpha-1,3-fucosyltransferase 7: fut7 (130078518).
L-Allothreonine <=> Glycine. L-Allothreonine <=> Glycine + Acetaldehyde (R06171, EC 4.1.2.48). Catalysed by threonine aldolase: tha1.
20-HETE <=> Arachidonate. Arachidonate + [Reduced NADPH---hemoprotein reductase] + Oxygen <=> 20-HETE + [Oxidized NADPH---hemoprotein reductase] + H2O (R07041, EC 1.14.14.80). Catalysed by long-chain fatty acid omega-monooxygenase: cyp2u1 (130087323).
15(S)-HPETE <=> Arachidonate. Arachidonate + Oxygen <=> 15(S)-HPETE (R01593, EC 1.13.11.33). Catalysed by arachidonate 15-lipoxygenase (second type) / 8-lipoxygenase (S-type): 130068907.
15(S)-HPETE <=> (15S)-15-Hydroxy-5,8,11-cis-13-trans-eicosatetraenoate. 2 Glutathione + 15(S)-HPETE <=> Glutathione disulfide + (15S)-15-Hydroxy-5,8,11-cis-13-trans-eicosatetraenoate + H2O (R07035, EC 1.11.1.12). Catalysed by phospholipid-hydroperoxide glutathione peroxidase: gpx4b, gpx4a.
19(S)-HETE <=> Arachidonate. Arachidonate + [Reduced NADPH---hemoprotein reductase] + Oxygen <=> 19(S)-HETE + [Oxidized NADPH---hemoprotein reductase] + H2O (R07046, EC 1.14.14.80). Catalysed by long-chain fatty acid omega-monooxygenase: cyp2u1.
1-(1-Alkenyl)-sn-glycero-3-phosphoethanolamine <=> O-1-Alk-1-enyl-2-acyl-sn-glycero-3-phosphoethanolamine. O-1-Alk-1-enyl-2-acyl-sn-glycero-3-phosphoethanolamine + H2O <=> 1-(1-Alkenyl)-sn-glycero-3-phosphoethanolamine + Carboxylate (R07379, EC 3.1.1.4). Catalysed by secretory phospholipase A2: pla2g10, proca1, pla2g1b, pla2g12b, pla2g12a; phospholipase B1, membrane-associated: plb1, si:dkey-177p2.18; cytosolic phospholipase A2: pla2g4f.1, pla2g4f.2, pla2g4aa, 130088372, pla2g4ab; calcium-independent phospholipase A2: pla2g6; HRAS-like suppressor 3: 130089768.
1-(1-Alkenyl)-sn-glycero-3-phosphoethanolamine <=> 1-(1-Alkenyl)-sn-glycerol. 1-(1-Alkenyl)-sn-glycero-3-phosphoethanolamine + H2O <=> 1-(1-Alkenyl)-sn-glycerol + Ethanolamine phosphate (R07380, EC 3.1.4.-). Catalysed by ectonucleotide pyrophosphatase/phosphodiesterase family member 6: enpp6 (130078676).
1-(1-Alkenyl)-sn-glycero-3-phosphoethanolamine <=> 1-(1-Alkenyl)-sn-glycero-3-phosphate. 1-(1-Alkenyl)-sn-glycero-3-phosphoethanolamine + H2O <=> 1-(1-Alkenyl)-sn-glycero-3-phosphate + Ethanolamine (R07388, EC 3.1.4.39). Catalysed by ectonucleotide pyrophosphatase/phosphodiesterase family member 2: enpp2 (130090063), enpp2l (130092427); lysophospholipase D: gdpd1 (130077825), gdpd3b (130080605), gdpd3a (130090658).
4-Fluoromuconolactone <=> 2-Maleylacetate. 4-Fluoromuconolactone + H2O <=> 2-Maleylacetate + Hydrofluoric acid (R08121, EC 3.1.1.45). Catalysed by carboxymethylenebutenolidase: 130087656.
9-cis-Retinol <=> 9-cis-Retinal. 9-cis-Retinol + NAD+ <=> 9-cis-Retinal + NADH + H+ (R08382, EC 1.1.1.315). Catalysed by 11-cis-retinol dehydrogenase / 3alpha-hydroxysteroid dehydrogenase: rdh5.
9-cis-Retinal <=> 9-cis-Retinoic acid. 9-cis-Retinal + Oxygen + H2O <=> 9-cis-Retinoic acid + Hydrogen peroxide (R08384, EC 1.2.3.1). Catalysed by aldehyde oxidase: aox5, aox6.
9-cis-Retinal <=> 9-cis-Retinoic acid. 9-cis-Retinal + NAD+ + H2O <=> 9-cis-Retinoic acid + NADH + H+ (R08385, EC 1.2.1.36). Catalysed by retinal dehydrogenase: aldh1a3, aldh1a2.
9-cis-Retinol <=> 9-cis-Retinal. 9-cis-Retinol + NADP+ <=> 9-cis-Retinal + NADPH + H+ (R08383, EC 1.1.1.-). Catalysed by dehydrogenase/reductase SDR family member 4: dhrs4; retinol dehydrogenase 12: si:dkey-73n8.3, zgc:112332, rdh12l, crdh, si:ch211-107o10.3, si:dkey-94e7.2, crdhl.
N-Acetyl-D-galactosamine <=> N-Acetyl-alpha-D-galactosamine 1-phosphate. N-Acetyl-D-galactosamine + ATP <=> N-Acetyl-alpha-D-galactosamine 1-phosphate + ADP (R08967, EC 2.7.1.157). Catalysed by N-acetylgalactosamine kinase: galk2 (130099284).
Links Long-chain acyl-CoA and CoA. Long-chain acyl-CoA + H2O <=> Long-chain fatty acid + CoA (R09450, EC 3.1.2.2). Catalysed by acyl-coenzyme A thioesterase 1/2/4: acot20, acot19; acyl-coenzyme A thioesterase THEM4: them4 (130070499); acyl-coenzyme A thioesterase 7: acot7; acyl-coenzyme A thioesterase MBLAC2: mblac2 (130069496).
Prostaglandin F2alpha <=> Prostaglandin H2. Thioredoxin + Prostaglandin H2 <=> Thioredoxin disulfide + Prostaglandin F2alpha (R09506, EC 1.11.1.20). Catalysed by prostamide/prostaglandin F2alpha synthase: prxl2b (130088515).
FADH2 <=> FAD. FAD + NADPH + H+ <=> FADH2 + NADP+ (R09520, EC 1.5.1.30). Catalysed by biliverdin reductase / flavin reductase: blvrb.
Phosphatidylinositol-3,4,5-trisphosphate <=> 1-Phosphatidyl-1D-myo-inositol 3,4-bisphosphate. Phosphatidylinositol-3,4,5-trisphosphate + H2O <=> 1-Phosphatidyl-1D-myo-inositol 3,4-bisphosphate + Orthophosphate (R09827, EC 3.1.3.36, 3.1.3.86). Catalysed by inositol polyphosphate 5-phosphatase INPP5B/F: 130085721, ocrl; phosphatidylinositol-3,4,5-trisphosphate 5-phosphatase 1: inpp5d (130081300); phosphatidylinositol-3,4,5-trisphosphate 5-phosphatase 2: inppl1b (130069649), inppl1a (130085499); inositol polyphosphate 5-phosphatase INPP5E: inpp5e; synaptojanin: synj1.
Leukotriene C4 <=> Leukotriene D4. Leukotriene C4 + H2O <=> Leukotriene D4 + L-Glutamate (R09875, EC 3.4.19.14). Catalysed by gamma-glutamyltranspeptidase / glutathione hydrolase / leukotriene-C4 hydrolase: 130068950, ggt1b, ggt5b, ggt5a, ggt1a, 130105938.
2,3-Epoxymenaquinone <=> Menaquinol. 2,3-Epoxymenaquinone + Gla protein + H2O <=> Menaquinol + Gla protein precursor + CO2 + Oxygen (R09991, EC 4.1.1.90). Catalysed by vitamin K-dependent gamma-carboxylase: ggcx.
2,3-Epoxymenaquinone <=> Menaquinone. 2,3-Epoxymenaquinone + Dithiothreitol <=> Menaquinone + Oxidized dithiothreitol + H2O (R09992, EC 1.17.4.4). Catalysed by vitamin-K-epoxide reductase (warfarin-sensitive): vkorc1l1, vkorc1.
Linamarin <=> Acetone cyanohydrin. Linamarin + H2O <=> Acetone cyanohydrin + beta-D-Glucose (R10040, EC 3.2.1.21). Catalysed by beta-glucosidase: gba3.
N-Acetylaspartylglutamate <=> N-Acetyl-L-aspartate. ATP + N-Acetyl-L-aspartate + L-Glutamate <=> ADP + Orthophosphate + N-Acetylaspartylglutamate (R10678, EC 6.3.2.41). Catalysed by beta-citrylglutamate/N-acetylaspartylglutamate synthase: rimkla.
Very-long-chain (3R)-3-hydroxyacyl-CoA <=> Very-long-chain 3-oxoacyl-CoA. Very-long-chain (3R)-3-hydroxyacyl-CoA + NADP+ <=> Very-long-chain 3-oxoacyl-CoA + NADPH + H+ (R10826, EC 1.1.1.330). Catalysed by 17beta-estradiol 17-dehydrogenase / very-long-chain 3-oxoacyl-CoA reductase: hsd20b2, hsd17b12b, hsd17b12a.
Very-long-chain (3R)-3-hydroxyacyl-CoA <=> Very-long-chain trans-2,3-dehydroacyl-CoA. Very-long-chain (3R)-3-hydroxyacyl-CoA <=> Very-long-chain trans-2,3-dehydroacyl-CoA + H2O (R10827, EC 4.2.1.134). Catalysed by very-long-chain (3R)-3-hydroxyacyl-CoA dehydratase: hacd3 (130087772), hacd4 (130091409), hacd2 (130096615), hacd1 (130106281).
1-Phosphatidyl-1D-myo-inositol 3,5-bisphosphate <=> 1-Phosphatidyl-1D-myo-inositol 5-phosphate. 1-Phosphatidyl-1D-myo-inositol 3,5-bisphosphate + H2O <=> 1-Phosphatidyl-1D-myo-inositol 5-phosphate + Orthophosphate (R10928, EC 3.1.3.95). Catalysed by myotubularin: mtm1; myotubularin-related protein 1/2: mtmr2 (130091875), mtmr1b (130095491), mtmr1a (130102639); myotubularin-related protein 3/4: mtmr4 (130077409), mtmr3 (130091479), 130101100; myotubularin-related protein 6/7/8: mtmr7a (130071433), mtmr6 (130083945), mtmr7b (130089472), mtmr8 (130091922).
1-Phosphatidyl-1D-myo-inositol 5-phosphate <=> 1-Phosphatidyl-D-myo-inositol 4,5-bisphosphate. ATP + 1-Phosphatidyl-1D-myo-inositol 5-phosphate <=> ADP + 1-Phosphatidyl-D-myo-inositol 4,5-bisphosphate (R05803, EC 2.7.1.149). Catalysed by 1-phosphatidylinositol-5-phosphate 4-kinase: pip4k2ab (130070919), pip4k2cb (130086234), pip4k2aa (130087647), pip4k2ca (130090573).
(S)-2-Aminobutanoate <=> 2-Oxobutanoate. (S)-2-Aminobutanoate + 2-Oxoglutarate <=> 2-Oxobutanoate + L-Glutamate (R10991, EC 2.6.1.42). Catalysed by branched-chain amino acid aminotransferase: bcat1, bcat2.
(S)-2-Aminobutanoate <=> 2-Oxobutanoate. L-Alanine + 2-Oxobutanoate <=> Pyruvate + (S)-2-Aminobutanoate (R10992, EC 2.6.1.44). Catalysed by alanine-glyoxylate transaminase / (R)-3-amino-2-methylpropionate-pyruvate transaminase: agxt2.
(S)-2-Aminobutanoate <=> gamma-L-Glutamyl-L-2-aminobutyrate. ATP + L-Glutamate + (S)-2-Aminobutanoate <=> ADP + Orthophosphate + gamma-L-Glutamyl-L-2-aminobutyrate (R10993, EC 6.3.2.2). Catalysed by glutamate---cysteine ligase catalytic subunit: gclc; glutamate---cysteine ligase regulatory subunit: gclm.
gamma-L-Glutamyl-L-2-aminobutyrate <=> Ophthalmate. ATP + gamma-L-Glutamyl-L-2-aminobutyrate + Glycine <=> ADP + Orthophosphate + Ophthalmate (R10994, EC 6.3.2.3). Catalysed by glutathione synthase: gss.
1-Phosphatidyl-1D-myo-inositol 3,5-bisphosphate <=> 1-Phosphatidyl-1D-myo-inositol 3-phosphate. 1-Phosphatidyl-1D-myo-inositol 3,5-bisphosphate + H2O <=> 1-Phosphatidyl-1D-myo-inositol 3-phosphate + Orthophosphate (R12124, EC 3.1.3.-). Catalysed by phosphatidylinositol 3,5-bisphosphate 5-phosphatase: fig4a (130075743).
Polyprenol <=> Dolichol. Dolichol + NADP+ <=> Polyprenol + NADPH + H+ (R12299, EC 1.3.1.94). Catalysed by 3-oxo-5-alpha-steroid 4-dehydrogenase 3 / polyprenol reductase: srd5a3.
Dolichol <=> Dolichyl phosphate. CTP + Dolichol <=> CDP + Dolichyl phosphate (R01018, EC 2.7.1.108). Catalysed by dolichol kinase: dolk (130100612).
Dolichol <=> Dolichal. Dolichol + NADP+ <=> Dolichal + NADPH + H+ (R13403, EC 1.1.1.441). Catalysed by polyprenol dehydrogenase [NAD(P)H]: dhrsx (130087887).
Dolichal <=> ditrans,polycis-Polyprenal. Dolichal + NADP+ <=> ditrans,polycis-Polyprenal + NADPH + H+ (R13444, EC 1.3.1.94). Catalysed by 3-oxo-5-alpha-steroid 4-dehydrogenase 3 / polyprenol reductase: srd5a3.
C22972 <=> C22966 + Hexadecanoic acid. C22972 + H2O <=> C22966 + Hexadecanoic acid (R12687, EC 3.-.-.-). Catalysed by GPI inositol-deacylase: pgap1.
C22966 <=> C22967. C22966 + H2O <=> C22967 + Unsaturated fatty acid (R13395, EC 3.1.1.-). Catalysed by post-GPI attachment to proteins factor 3: pgap3.
Daidzin <=> Daidzein. Daidzin + H2O <=> Daidzein + beta-D-Glucose (R13051, EC 3.2.1.21). Catalysed by beta-glucosidase: gba3.
(GlcN)1 (Man)3 (EtN)2 (P)2 (protein)1 (Ino-P)1 <=> (GalNAc)1 (GlcN)1 (Man)3 (EtN)2 (P)2 (protein)1 (Ino-P)1. UDP-N-acetyl-D-galactosamine + G13046 <=> UDP + G13350 (R13390). Catalysed by post-GPI attachment to proteins factor 4: pgap4 (130083595).
(GalNAc)1 (GlcN)1 (Man)3 (EtN)2 (P)2 (protein)1 (Ino-P)1 <=> (Gal)1 (GalNAc)1 (GlcN)1 (Man)3 (EtN)2 (P)2 (protein)1 (Ino-P)1. UDP-D-galactose + G13350 <=> UDP + G13351 (R13391, EC 2.4.1.62). Catalysed by ganglioside galactosyltransferase: b3galt4.
Polyprenol <=> ditrans,polycis-Polyprenal. Polyprenol + NAD+ <=> ditrans,polycis-Polyprenal + NADH + H+ (R13402, EC 1.1.1.441). Catalysed by polyprenol dehydrogenase [NAD(P)H]: dhrsx.
Acyl-[acyl-carrier protein] + Malonyl-[acyl-carrier protein] <=> 3-Oxoacyl-[acyl-carrier protein] + CO2 + Acyl-carrier protein (R02768, EC 2.3.1.179). Catalysed by 3-oxoacyl-[acyl-carrier-protein] synthase II: oxsm.

[Other genes on the map]
130094832: cytochrome b-c1 complex subunit Rieske, mitochondrial-like [K00411; EC 7.1.1.8]
130077652: LOW QUALITY PROTEIN: cytochrome b-like [K00412]
130077653: LOW QUALITY PROTEIN: cytochrome b-like [K00412]
130077654: LOW QUALITY PROTEIN: cytochrome b-like [K00412]
130077655: LOW QUALITY PROTEIN: cytochrome b-like [K00412]
cyc1 (130104071): ubiquinol-cytochrome c reductase cytochrome c1 subunit [K00413]
130072207: cytochrome b-c1 complex subunit 2, mitochondrial [K00415]
uqcrc2b (130080490): cytochrome b-c1 complex subunit 2, mitochondrial isoform X1 [K00415]
130094514: cytochrome b-c1 complex subunit 6, mitochondrial-like [K00416]
uqcrh (130100586): cytochrome b-c1 complex subunit 6, mitochondrial [K00416]
uqcrb (130084243): ubiquinol-cytochrome c reductase subunit 7 [K00417]
uqcrq (130103939): ubiquinol-cytochrome c reductase subunit 8 [K00418]
uqcr11 (130106521): ubiquinol-cytochrome c reductase subunit 10 [K00420]
scdb (130077630): stearoyl-CoA desaturase (Delta-9 desaturase) [K00507; EC 1.14.19.1]
scd (130077960): stearoyl-CoA desaturase (Delta-9 desaturase) [K00507; EC 1.14.19.1]
b3gat1b (130078708): galactosylgalactosylxylosylprotein 3-beta-glucuronosyltransferase 1 [K00735; EC 2.4.1.135]
b3gat1a (130089244): galactosylgalactosylxylosylprotein 3-beta-glucuronosyltransferase 1 [K00735; EC 2.4.1.135]
st6gal2b (130069589): beta-galactoside alpha-2,6-sialyltransferase (sialyltransferase 2) [K00779; EC 2.4.3.1]
st6gal2a (130085818): beta-galactoside alpha-2,6-sialyltransferase (sialyltransferase 2) [K00779; EC 2.4.3.1]
glcea (130073707): heparosan-N-sulfate-glucuronate 5-epimerase [K01793; EC 5.1.3.17]
glceb (130082981): heparosan-N-sulfate-glucuronate 5-epimerase [K01793; EC 5.1.3.17]
atp5pb (130094599): F-type H+-transporting ATPase subunit b [K02127]
atp5mc3a (130070209): F-type H+-transporting ATPase subunit c [K02128]
atp5mc1 (130070312): F-type H+-transporting ATPase subunit c [K02128]
atp5mc3b (130101399): F-type H+-transporting ATPase subunit c [K02128]
atp5mf (130095003): F-type H+-transporting ATPase subunit f [K02130]
si:dkey-22n8.3 (130085510): F-type H+-transporting ATPase subunit 6 [K02131]
atp5f1b (130086617): F-type H+-transporting ATPase subunit beta [K02133; EC 7.1.2.2]
atp5f1d (130089226): F-type H+-transporting ATPase subunit delta [K02134]
atp5f1e (130104086): F-type H+-transporting ATPase subunit epsilon [K02135]
atp5f1c (130092560): F-type H+-transporting ATPase subunit gamma [K02136]
atp5po (130069218): F-type H+-transporting ATPase subunit O [K02137]
atp5pd (130106560): F-type H+-transporting ATPase subunit d [K02138]
atp5mg (130079466): F-type H+-transporting ATPase subunit g [K02140]
atp6v1h (130101709): V-type H+-transporting ATPase subunit H [K02144]
atp6v1aa (130071226): V-type H+-transporting ATPase subunit A [K02145; EC 7.1.2.2]
atp6v1ab (130083860): V-type H+-transporting ATPase subunit A [K02145; EC 7.1.2.2]
atp6v0d1 (130099590): V-type H+-transporting ATPase subunit d [K02146]
atp6v1b2a (130070589): V-type H+-transporting ATPase subunit B [K02147]
atp6v1b2b (130087061): V-type H+-transporting ATPase subunit B [K02147]
atp6v1c1b (130069801): V-type H+-transporting ATPase subunit C [K02148]
atp6v1c2 (130088873): V-type H+-transporting ATPase subunit C [K02148]
atp6v1c1a (130091509): V-type H+-transporting ATPase subunit C [K02148]
atp6v1d (130096173): V-type H+-transporting ATPase subunit D [K02149]
atp6v1e1b (130069517): V-type H+-transporting ATPase subunit E [K02150]
atp6v1e1a (130085291): V-type H+-transporting ATPase subunit E [K02150]
atp6v1f (130072241): V-type H+-transporting ATPase subunit F [K02151]
atp6v1g1 (130086769): V-type H+-transporting ATPase subunit G [K02152]
atp6v0e1 (130072504): V-type H+-transporting ATPase subunit e [K02153]
atp6v0e2 (130094665): V-type H+-transporting ATPase subunit e [K02153]
130071196: V-type H+-transporting ATPase subunit a [K02154]
130075265: V-type H+-transporting ATPase subunit a [K02154]
tcirg1a (130076280): V-type H+-transporting ATPase subunit a [K02154]
tcirg1b (130076445): V-type H+-transporting ATPase subunit a [K02154]
atp6v0a2b (130078498): V-type H+-transporting ATPase subunit a [K02154]
si:ch73-173p19.2 (130084112): V-type H+-transporting ATPase subunit a [K02154]
atp6v0a1b (130084413): V-type H+-transporting ATPase subunit a [K02154]
atp6v0a2a (130087113): V-type H+-transporting ATPase subunit a [K02154]
atp6v0ca (130075260): V-type H+-transporting ATPase 16kDa proteolipid subunit [K02155]
atp6v0cb (130096981): V-type H+-transporting ATPase 16kDa proteolipid subunit [K02155]
cox11 (130102815): cytochrome c oxidase assembly protein COX11, mitochondrial [K02258]
130076936: cytochrome c oxidase copper chaperone [K02260]
130077635: LOW QUALITY PROTEIN: cytochrome c oxidase subunit 2-like [K02261]
130077636: LOW QUALITY PROTEIN: cytochrome c oxidase subunit 2-like [K02261]
130077639: LOW QUALITY PROTEIN: cytochrome c oxidase subunit 2-like [K02261]
130077641: LOW QUALITY PROTEIN: cytochrome c oxidase subunit 2-like [K02261]
130081697: cytochrome c oxidase subunit 4 isoform 2, mitochondrial [K02263]
130104477: cytochrome c oxidase subunit 5a [K02264]
130079069: cytochrome c oxidase subunit 5B, mitochondrial [K02265]
130104032: cytochrome c oxidase subunit 6c [K02268]
130095477: cytochrome c oxidase subunit 7b [K02271]
130069489: cytochrome c oxidase subunit 7c [K02272]
130078110: cytochrome c oxidase subunit 8 [K02273]
si:dkey-85n7.8 (130091853): cytochrome c oxidase subunit 8 [K02273]
130095587: cytochrome c oxidase subunit 8 [K02273]
fuom (130089618): L-fucose mutarotase [K02431; EC 5.1.3.29]
gnpda2 (130078662): glucosamine-6-phosphate isomerase 2 [K02564; EC 3.5.99.6]
gnpda1 (130084716): glucosamine-6-phosphate isomerase 1 [K02564; EC 3.5.99.6]
ndst1a (130086548): heparan sulfate N-deacetylase/N-sulfotransferase NDST1 [K02576; EC 3.5.1.-, 2.8.2.8]
ndst1b (130095384): heparan sulfate N-deacetylase/N-sulfotransferase NDST1 [K02576; EC 3.5.1.-, 2.8.2.8]
ndst2b (130069671): heparan sulfate N-deacetylase/N-sulfotransferase NDST2 [K02577; EC 3.5.1.-, 2.8.2.8]
ndst2a (130089138): heparan sulfate N-deacetylase/N-sulfotransferase NDST2 [K02577; EC 3.5.1.-, 2.8.2.8]
ndst3 (130089531): heparan sulfate N-deacetylase/N-sulfotransferase NDST4 [K02579; EC 3.5.1.-, 2.8.2.8]
atp6v0b (130074035): V-type H+-transporting ATPase 21kDa proteolipid subunit [K03661]
atp6ap1a (130079540): V-type H+-transporting ATPase S1 subunit [K03662]
atp6ap1b (130102223): V-type H+-transporting ATPase S1 subunit [K03662]
ndufs4 (130085028): NADH dehydrogenase (ubiquinone) Fe-S protein 4 [K03937]
ndufs5 (130089981): NADH dehydrogenase (ubiquinone) Fe-S protein 5 [K03938]
ndufs6 (130106551): NADH dehydrogenase (ubiquinone) Fe-S protein 6 [K03939]
ndufv3 (130075962): NADH dehydrogenase (ubiquinone) flavoprotein 3 [K03944]
ndufa1 (130072986): NADH dehydrogenase (ubiquinone) 1 alpha subcomplex subunit 1 [K03945]
ndufa3 (130090888): NADH dehydrogenase (ubiquinone) 1 alpha subcomplex subunit 3 [K03947]
coxfa4a (130075304): NADH dehydrogenase (ubiquinone) 1 alpha subcomplex subunit 4 [K03948]
130079685: NADH dehydrogenase (ubiquinone) 1 alpha subcomplex subunit 4 [K03948]
coxfa4b (130080424): NADH dehydrogenase (ubiquinone) 1 alpha subcomplex subunit 4 [K03948]
ndufa4l2a (130102449): NADH dehydrogenase (ubiquinone) 1 alpha subcomplex subunit 4 [K03948]
ndufa5 (130080116): NADH dehydrogenase (ubiquinone) 1 alpha subcomplex subunit 5 [K03949]
ndufa6 (130105992): NADH dehydrogenase (ubiquinone) 1 alpha subcomplex subunit 6 [K03950]
ndufa7 (130082026): NADH dehydrogenase (ubiquinone) 1 alpha subcomplex subunit 7 [K03951]
ndufa8 (130087159): NADH dehydrogenase (ubiquinone) 1 alpha subcomplex subunit 8 [K03952]
ndufa9a (130085284): NADH dehydrogenase (ubiquinone) 1 alpha subcomplex subunit 9 [K03953]
ndufa10 (130085916): NADH dehydrogenase (ubiquinone) 1 alpha subcomplex subunit 10 [K03954]
ndufab1b (130075823): NADH dehydrogenase (ubiquinone) 1 alpha/beta subcomplex 1, acyl-carrier protein [K03955]
ndufab1a (130096872): NADH dehydrogenase (ubiquinone) 1 alpha/beta subcomplex 1, acyl-carrier protein [K03955]
ndufa11 (130100851): NADH dehydrogenase (ubiquinone) 1 alpha subcomplex subunit 11 [K03956]
ndufb2 (130082670): NADH dehydrogenase (ubiquinone) 1 beta subcomplex subunit 2 [K03958]
ndufb4 (130083938): NADH dehydrogenase (ubiquinone) 1 beta subcomplex subunit 4 [K03960]
ndufb5 (130079551): NADH dehydrogenase (ubiquinone) 1 beta subcomplex subunit 5 [K03961]
ndufb6 (130099429): NADH dehydrogenase (ubiquinone) 1 beta subcomplex subunit 6 [K03962]
ndufb8 (130077957): NADH dehydrogenase (ubiquinone) 1 beta subcomplex subunit 8 [K03964]
ndufb9 (130072175): NADH dehydrogenase (ubiquinone) 1 beta subcomplex subunit 9 [K03965]
ndufb10 (130106049): NADH dehydrogenase (ubiquinone) 1 beta subcomplex subunit 10 [K03966]
ndufc2 (130091070): NADH dehydrogenase (ubiquinone) 1 subunit C2 [K03968]
gpaa1 (130100374): GPI-anchor transamidase subunit GAA1 [K05289]
pigk (130097481): GPI-anchor transamidase subunit K [K05290]
pigs (130095435): GPI-anchor transamidase subunit S [K05291]
pigt (130076395): GPI-anchor transamidase subunit T [K05292]
pigu (130104068): GPI-anchor transamidase subunit U [K05293]
130101287: cytochrome c [K08738]
b4galnt3b (130071275): beta-1,4-N-acetylgalactosaminyltransferase 3 [K09656; EC 2.4.1.244]
b4galnt4a (130085996): beta-1,4-N-acetylgalactosaminyltransferase 4 [K09657; EC 2.4.1.244]
b4galnt4b (130091248): beta-1,4-N-acetylgalactosaminyltransferase 4 [K09657; EC 2.4.1.244]
si:ch211-269c21.2 (130104476): carbohydrate 4-sulfotransferase 8 [K09672; EC 2.8.2.-]
chst8 (130105542): carbohydrate 4-sulfotransferase 8 [K09672; EC 2.8.2.-]
chst10 (130075652): carbohydrate 3-sulfotransferase 10 [K09674; EC 2.8.2.-]
b3gat2 (130072062): galactosylgalactosylxylosylprotein 3-beta-glucuronosyltransferase 2 [K10157; EC 2.4.1.135]
ndufb11 (130091578): NADH dehydrogenase (ubiquinone) 1 beta subcomplex subunit 11 [K11351]
ndufa12 (130092358): NADH dehydrogenase (ubiquinone) 1 alpha subcomplex subunit 12 [K11352]
ndufa13 (130069773): NADH dehydrogenase (ubiquinone) 1 alpha subcomplex subunit 13 [K11353]
pdhx (130083245): dihydrolipoamide dehydrogenase-binding protein of pyruvate dehydrogenase complex [K13997]
si:dkey-96f10.1 (130079541): 6-phosphofructo-2-kinase / fructose-2,6-biphosphatase 1 [K19028; EC 2.7.1.105, 3.1.3.46]
pfkfb1 (130102221): 6-phosphofructo-2-kinase / fructose-2,6-biphosphatase 1 [K19028; EC 2.7.1.105, 3.1.3.46]
pfkfb2a (130069849): 6-phosphofructo-2-kinase / fructose-2,6-biphosphatase 2 [K19029; EC 2.7.1.105, 3.1.3.46]
pfkfb2b (130075947): 6-phosphofructo-2-kinase / fructose-2,6-biphosphatase 2 [K19029; EC 2.7.1.105, 3.1.3.46]
pfkfb4a (130083548): 6-phosphofructo-2-kinase / fructose-2,6-biphosphatase 4 [K19030; EC 2.7.1.105, 3.1.3.46]
pfkfb4b (130087533): 6-phosphofructo-2-kinase / fructose-2,6-biphosphatase 4 [K19030; EC 2.7.1.105, 3.1.3.46]

[Modules complete in this genome]
Steroid hormone biosynthesis, cholesterol => pregnenolone => progesterone (M00107)
C21-Steroid hormone biosynthesis, progesterone => cortisol/cortisone (M00109)
Serine biosynthesis, glycerate-3P => serine (M00020)
GABA (gamma-Aminobutyrate) shunt (M00027)
Thyroid hormone biosynthesis, tyrosine => triiodothyronine/thyroxine (M00043)
C10-C20 isoprenoid biosynthesis, non-plant eukaryotes (M00367)
Urea cycle (M00029)
Methionine degradation (M00035)
De novo purine biosynthesis, PRPP + glutamine => IMP (M00048)
Adenine ribonucleotide biosynthesis, IMP => ADP,ATP (M00049)
Pyrimidine ribonucleotide biosynthesis, UMP => UDP/UTP,CDP/CTP (M00052)
Inositol phosphate metabolism, PI=> PIP2 => Ins(1,4,5)P3 => Ins(1,3,4,5)P4 (M00130)
Inositol phosphate metabolism, Ins(1,3,4,5)P4 => Ins(1,3,4)P3 => myo-inositol (M00131)
Inositol phosphate metabolism, Ins(1,3,4)P3 => phytate (M00132)
Polyamine biosynthesis, arginine => ornithine => putrescine (M00134)
Deoxyribonucleotide biosynthesis, ADP/GDP/CDP/UDP => dATP/dGTP/dCTP/dUTP (M00053)
Leucine degradation, leucine => acetoacetate + acetyl-CoA (M00036)
beta-Oxidation, acyl-CoA synthesis (M00086)
GABA biosynthesis, eukaryotes, putrescine => GABA (M00135)
Lactosylceramide biosynthesis (M00066)
C1-unit interconversion, eukaryotes (M00141)
N-glycan precursor biosynthesis (M00055)
Glycosaminoglycan biosynthesis, linkage tetrasaccharide (M00057)
Glycosaminoglycan biosynthesis, chondroitin sulfate backbone (M00058)
Glycosaminoglycan biosynthesis, heparan sulfate backbone (M00059)
Cysteine biosynthesis, homocysteine + serine => cysteine (M00338)
Melatonin biosynthesis, animals, tryptophan => serotonin => melatonin (M00037)
Tryptophan metabolism, tryptophan => kynurenine => 2-aminomuconate (M00038)
Catecholamine biosynthesis, tyrosine => dopamine => noradrenaline => adrenaline (M00042)
Tyrosine degradation, tyrosine => homogentisate (M00044)
Histidine degradation, histidine => N-formiminoglutamate => glutamate (M00045)
Creatine pathway (M00047)
NADH dehydrogenase (ubiquinone) Fe-S protein/flavoprotein complex, mitochondria (M00143)
Succinate dehydrogenase (ubiquinone) (M00148)
Citrate cycle, first carbon oxidation, oxaloacetate => 2-oxoglutarate (M00010)
Glycolysis, core module involving three-carbon compounds (M00002)
Gluconeogenesis, oxaloacetate => fructose-6P (M00003)
Pentose phosphate pathway (Pentose phosphate cycle) (M00004)
PRPP biosynthesis, ribose-5P => PRPP (M00005)
Pentose phosphate pathway, oxidative phase, glucose-6P => ribulose-5P (M00006)
Glycolysis (Embden-Meyerhof pathway), glucose => pyruvate (M00001)
Glutathione biosynthesis, glutamate => glutathione (M00118)
Fatty acid elongation in endoplasmic reticulum (M00415)
Pentose phosphate pathway, non-oxidative phase, fructose-6P => ribose-5P (M00007)
Cholecalciferol biosynthesis (M00103)
Proline biosynthesis, glutamate => proline (M00015)
Coenzyme A biosynthesis, pantothenate => CoA (M00120)
C5 isoprenoid biosynthesis, mevalonate pathway (M00095)
Acylglycerol degradation (M00098)
Sphingosine biosynthesis (M00099)
Sphingosine degradation (M00100)
Propanoyl-CoA metabolism, propanoyl-CoA => succinyl-CoA (M00741)
Purine degradation, xanthine => urea (M00546)
Cytochrome bc1 complex respiratory unit (M00151)
UDP-Glc biosynthesis, Glc => UDP-Glc (M00549)
Betaine biosynthesis, choline => betaine (M00555)
Glycine cleavage system (M00621)
Galactose degradation, Leloir pathway, galactose => alpha-D-glucose-1P (M00632)
UDP-Gal biosynthesis, Gal => UDP-Gal (M00554)
Sulfoglycolipids biosynthesis, ceramide/1-alkyl-2-acylglycerol => sulfatide/seminolipid (M00067)
Glycosphingolipid biosynthesis, ganglio series, LacCer => GT3 (M00069)
Glycosphingolipid biosynthesis, lacto-series, LacCer => Lc4Cer (M00070)
Glycosphingolipid biosynthesis, neolacto-series, LacCer => nLc4Cer (M00071)
N-glycosylation by oligosaccharyltransferase (M00072)
N-glycan precursor trimming (M00073)
N-glycan biosynthesis, complex type (M00075)
Chondroitin sulfate degradation (M00077)
V-type ATPase, eukaryotes (M00160)
Fatty acid biosynthesis, elongation (M00083)
Pyruvate oxidation, pyruvate => acetyl-CoA (M00307)
Fatty acid elongation in mitochondria (M00085)
beta-Oxidation (M00087)
Triacylglycerol biosynthesis (M00089)
Phosphatidylcholine (PC) biosynthesis, choline => PC (M00090)
Phosphatidylcholine (PC) biosynthesis, PE => PC (M00091)
Phosphatidylethanolamine (PE) biosynthesis, ethanolamine => PE (M00092)
Ceramide biosynthesis (M00094)
beta-Oxidation, peroxisome, VLCFA (M00861)
Tetrahydrobiopterin biosynthesis, GTP => BH4 (M00842)
Arginine biosynthesis, ornithine => arginine (M00844)
Glycogen degradation, glycogen => glucose-6P (M00855)
Glycogen biosynthesis, glucose-1P => glycogen/starch (M00854)
Lipoic acid biosynthesis, eukaryotes, octanoyl-ACP => dihydrolipoyl-H (M00882)
Lipoic acid biosynthesis, animals and bacteria, octanoyl-ACP => dihydrolipoyl-H => dihydrolipoyl-E2 (M00883)
Molybdenum cofactor biosynthesis, GTP => molybdenum cofactor (M00880)
UDP-GlcNAc biosynthesis, eukaryotes, Fru-6P => UDP-GlcNAc (M00892)
O-glycan biosynthesis, mannose type (core M3) (M00872)
Pyrimidine deoxyribonucleotide biosynthesis, UDP => dTTP (M00938)
Proline degradation, proline => glutamate (M00970)
Proline metabolism (M00972)
Guanine ribonucleotide degradation, GMP => Urate (M00959)
CMP-Neu5Ac/Neu5Gc biosynthesis, animals, UDP-GlcNAc => CMP-Neu5Ac => CMP-Neu5Gc (M00955)
Betaine metabolism, animals, betaine => glycine (M00974)
Adenine ribonucleotide degradation, AMP => Urate (M00958)
GPI-anchor remodeling (M00983)
UDP-GlcNAc biosynthesis, GlcNAc => UDP-GlcNAc (M01003)
GDP-Man biosynthesis, Man => GDP-Man (M01015)
GDP-L-Fuc biosynthesis, L-Fuc => GDP-L-Fuc (M01001)
GDP-Man biosynthesis, Fru-6P => GDP-Man (M01000)
C19-Steroid hormone biosynthesis, pregnenolone => testosterone => dihydrotestosterone (M00976)
